# Nitrogen cycle - Paraburkholderia caffeinilytica
KEGG pathway pcaf01310
Organism: Paraburkholderia caffeinilytica (Prokaryotes > Bacteria > Betaproteobacteria > Paraburkholderia)
Projected from a reference pathway through KEGG orthologs, so not all of it need apply to this organism.
Class: Pathway map

[Reactions]
  Nitrite => Ammonia. Ammonia + 3 NAD+ + 2 H2O <=> Nitrite + 3 NADH + 3 H+ (R00787, EC 1.7.1.15, 1.7.1.4). Catalysed by nitrite reductase (NADH) large subunit: DSC91_007461; nitrite reductase (NADH) small subunit: DSC91_001642; nitrite reductase [NAD(P)H] large subunit: DSC91_001641.
